Cardiolipin Biosynthesis CL(12:0/15:1(11Z)/18:0/27:1(11Z)) (SMP0006205, PW007003)

Organism: Saccharomyces cerevisiae
Category: Metabolic

Description:
The biosynthesis of cardiolipin (CL) begins in the endoplasmic reticulum. Glycerone phosphate interacts with an NADPH resulting in the release of NADP and glycerol 3-phosphate. Glycerol 3-phosphate reacts with glycerol-3-phosphate O-acyltransferase resulting in the release of 1-acyl-sn-glycerol 3-phosphate (lysophosphatidic acid or LysoPA). The resulting compound reacts with an acyl-CoA via lysophosphatidate acyltransferase, resulting in the release of a phosphatidic acid (PA or 1,2-diacyl-sn-glycerol 3-phosphate). Phosphatidic acid is transported to the mitochondrial outer membrane. Once in, it gets transported into the mitochondrial inner membrane. The phosphatidic acid reacts with cytidine triphosphate through a phosphatidate cytidyltransferase resulting in the release of a CDP-diacylglycerol (CDP-DG). The resulting compound reacts with a glycerol 3-phosphate through a CDP-diacylglycerol-glycerol-3-phosphate 3-phosphatidyltransferase resulting in the release of cytidine monophosphate and phosphatidylglycerophosphate (PGP). PGP reacts with phosphatidylglycerophosphatase GEP4 resulting in the release of phosphatidylglycerol (PG). PG reacts with a CDP-DG through a cardiolipin synthase resulting in the release of CL and cytidine monophosphate. Cardiolipin remodelling begins with the removal of an acyl chain to form 1-monolysocardiolipin (1-MLCL) via the lipase Cld1p. This is followed by the enzyme Taz1p transferring an acyl chain from a phospholipid (e.g. phosphatidylcholine) to reform cardiolipin.

Reactions and transport:
1. Hydrogen Ion + Glycerone phosphate + NADPH => NADP + Glycerol 3-phosphate
2. (2E)-Hexadecenoyl-CoA + Glycerol 3-phosphate => Coenzyme A + 1-palmitoylglycerol 3-phosphate; catalysed by Glycerol-3-phosphate O-acyltransferase (GPT2, SCT1)
3. Palmityl-CoA + 1-palmitoylglycerol 3-phosphate => Coenzyme A + PA(12:0/15:1(11Z)); catalysed by oleoyl-CoA: lysophosphatidate acyltransferase (LOA1, ALE1, TGL4, SLC1, TGL5)
4. Transport: PA(12:0/15:1(11Z)) [Mitochondrial Outer Membrane] => PA(12:0/15:1(11Z)) [Inner Membrane]; transporter: Ups1/Mdm35p heterodimer (UPS1, MDM35)
5. Transport: PA(12:0/15:1(11Z)) [Endoplasmic Reticulum] => PA(12:0/15:1(11Z)) [Mitochondrial Outer Membrane]; transporter: ERMES COMPLEX (MMM1, MDM12, MDM10, MDM34)
6. Cytidine triphosphate + Hydrogen Ion + PA(12:0/15:1(11Z)) => CDP-DG(12:0/15:1(11Z)) + Pyrophosphate; catalysed by Phosphatidate cytidylyltransferase (CDS1, TAM41); EC 2.7.7.41
7. CDP-DG(12:0/15:1(11Z)) + Glycerol 3-phosphate => Cytidine monophosphate + PGP(16:0/16:0) + Hydrogen Ion; catalysed by CDP-diacylglycerol--glycerol-3-phosphate 3-phosphatidyltransferase (PGS1); EC 2.7.8.5
8. Water + PGP(16:0/16:0) => PG(16:0/16:0) + Phosphate; catalysed by Phosphatidylglycerophosphatase GEP4, mitochondrial (GEP4); EC 3.1.3.27
9. PG(16:0/16:0) + CDP-DG(18:0/27:1(11Z)) => Cytidine monophosphate + Hydrogen Ion + CL(12:0/15:1(11Z)/18:0/27:1(11Z)); catalysed by Cardiolipin synthase (CMP-forming) (CRD1); EC 2.7.8.41
10. CL(12:0/15:1(11Z)/18:0/27:1(11Z)) => CL(12:0/15:1(11Z)/18:0/27:1(11Z)) (the change is not specified)
11. CL(12:0/15:1(11Z)/18:0/27:1(11Z)) => 1-MLCL(0:0/16:0/16:0/16:0); catalysed by lipase Cldp1 (CENPK1137D_3078)
12. 1-MLCL(0:0/16:0/16:0/16:0) => 2-MLCL(16:0/16:0/16:0/0:0)
13. 2-MLCL(16:0/16:0/16:0/0:0) => 2-MLCL(16:0/16:0/16:0/0:0) (the change is not specified)
14. 2-MLCL(16:0/16:0/16:0/0:0) => CL(12:0/15:1(11Z)/18:0/27:1(11Z)); catalysed by transacylase Taz1p (CENPK1137D_1833)

Proteins:
Glycerol-3-phosphate O-acyltransferase 2 (GPT2, P36148); Glycerol-3-phosphate O-acyltransferase 1 (SCT1, P32784); acyl-CoA:lyso-phospholipid acyltransferase (ALE1, Q08548); Probable 1-acyl-sn-glycerol-3-phosphate acyltransferase (SLC1, P33333); Lipase 4 (TGL4, P36165); Lysophosphatidic acid:oleoyl-CoA acyltransferase 1 (LOA1, Q06508); Lipase 5 (TGL5, Q12043); CDP-diacylglycerol--glycerol-3-phosphate 3-phosphatidyltransferase (PGS1, P25578); Phosphatidate cytidylyltransferase, mitochondrial (TAM41, P53230); Phosphatidylglycerophosphatase GEP4, mitochondrial (GEP4, P38812); Protein UPS1, mitochondrial (UPS1, Q05776); Mitochondrial distribution and morphology protein 34 (MDM34, P53083); Phosphatidate cytidylyltransferase (CDS1, P38221); Mitochondrial distribution and morphology protein 35 (MDM35, O60200); Maintenance of mitochondrial morphology protein 1 (MMM1, P41800); Mitochondrial distribution and morphology protein 10 (MDM10, P18409); Mitochondrial distribution and morphology protein 12 (MDM12, Q92328); Cardiolipin synthase (CMP-forming) (CRD1, Q07560); lipase Cldp1 (CENPK1137D_3078, N1P9W4); transacylase Taz1p (CENPK1137D_1833, N1NWI7)

Metabolites:
(2E)-Hexadecenoyl-CoA; 1-MLCL(0:0/16:0/16:0/16:0); 1-palmitoylglycerol 3-phosphate; 2-MLCL(16:0/16:0/16:0/0:0); CDP-DG(12:0/15:1(11Z)); CDP-DG(18:0/27:1(11Z)); CL(12:0/15:1(11Z)/18:0/27:1(11Z)); Coenzyme A; Cytidine monophosphate; Cytidine triphosphate; Glycerol 3-phosphate; Glycerone phosphate; Hydrogen Ion; NADP; NADPH; PA(12:0/15:1(11Z)); PG(16:0/16:0); PGP(16:0/16:0); Palmityl-CoA; Phosphate; Pyrophosphate; Water